Cell wall biosynthesis in Escherichia coli KTE139
Subsystem of AGORA2 Escherichia coli KTE139, a genome-scale metabolic model of Escherichia coli KTE139, version 2.01. It holds 39 reactions and 39 genes.

1. R07384 (CDPEAS)
   CMP + 2 H+ + Plasmenylethanolamine <=> 1-Alkenyl-2-acylglycerol + CDP-ethanolamine(1-)  (cytosol)
   Genes: WK3_RS21705 or WP_000964131.1

2. Ethanolamine ammonia-lyase (ETHAAL), EC 4.3.1.7
   Ethanolamine => Acetaldehyde + Ammonium  (cytosol)
   Genes: (WP_000769961.1 or WK3_RS10485) or WK3_RS10490 or (WP_000423736.1 or WK3_RS16600)

3. Ethanolamine phosphorylase (ETHAP), EC 4.99.1.-
   Ethanolamine + phosphate => (2-Aminoethyl)phosphonate + Hydrogen peroxide  (cytosol)
   Genes: WK3_RS06045

4. glucosamine-1-phosphate N-acetyltransferase (G1PACT), EC 2.3.1.157
   Acetyl-CoA + D-Glucosamine 1-phosphate => N-Acetyl-D-glucosamine 1-phosphate + CoA + H+  (cytosol)
   Genes: 1169389.3.3877_5_4.peg

5. glutamine synthetase (uaaAgld) (GLNSP1), EC 6.3.1.2
   ATP + Ammonium + Undecaprenyl-diphospho-N-acetylmuramoyl-(N-acetylglucosamine)-L-alanyl-D-glutamyl-L-lysyl-D-alanyl-D-alanine => ADP + H+ + phosphate + Undecaprenyl-diphospho-N-acetylmuramoyl-(N-acetylglucosamine)-L-alanyl-D-glutaminyl-L-lysyl-D-alanyl-D-alanine  (cytosol)
   Genes: WK3_RS03390

6. 3-hydroxybutyryl-CoA dehydrogenase (HBCD), EC 1.1.1.157
   3-hydroxyadipyl-CoA + NAD+ => 2 H+ + NADH + 3-Oxoadipyl-CoA  (cytosol)

7. Hexadecanoyl(palmitoyl)-glycerol-3-phosphate O-acyltransferase (HDG3PACT)
   Glycerol 3-phosphate + fa6coa,Iso-C16:0 CoA Isohexadecanoyl-CoA <=> 1-hexadecanoyl-sn-glycerol 3-phosphate + CoA  (cytosol)
   Genes: (WK3_RS02485 or WP_001272796.1) or (WK3_RS07510 and WK3_RS16805)

8. phosphoglucosamine mutase (PGAMT), EC 5.4.2.10
   D-Glucosamine 1-phosphate <=> D-Glucosamine 6-phosphate  (cytosol)
   Genes: 1169389.3.3281_3.peg

9. Stearoyl-glycerol-3-phosphate O-acyltransferase (SGAT)
   Glycerol 3-phosphate + Stearoyl-CoA (n-C18:0CoA) => 1-octadecanoyl-sn-glycerol 3-phosphate + CoA  (cytosol)
   Genes: (WP_001272796.1 or WK3_RS02485) or (WK3_RS16805 and WK3_RS07510)

10. Tetradecanoyl-CoA(myristoyl)-glycerol-3-phosphate O-acyltransferase (TDG3PACT)
   Glycerol 3-phosphate + Tetradecanoyl-CoA (n-C14:0CoA) <=> 1-tetradecanoyl-sn-glycerol 3-phosphate + CoA  (cytosol)
   Genes: (WK3_RS02485 or WP_001272796.1) or (WK3_RS16805 and WK3_RS07510)

11. dTDP-4-amino-4,6-dideoxy-D-glucose transaminase (TDPAGTA), EC 2.6.1.59
   dTDP-4-dehydro-6-deoxy-alpha-D-glucose(2-) + L-glutamate => 2-Oxoglutarate + dTDP-4-amino-4,6-dideoxy-D-galactose  (cytosol)
   Genes: WK3_RS03860

12. dTDP-4-amino-4,6-dideoxy-D-glucose acetyltransferase (TDPADGAT), EC 2.3.1.210
   Acetyl-CoA + dTDP-4-amino-4,6-dideoxy-D-galactose => CoA + dTDP-4-acetamido-4,6-dideoxy-D-galactose + H+  (cytosol)
   Genes: WK3_RS03865

13. DTDP-4-Dehydrorhamnose 3, 5-Epimerase (TDPDRE), EC 5.1.3.13
   dTDP-4-dehydro-6-deoxy-alpha-D-glucose(2-) => dTDP-4-dehydro-6-deoxy-L-mannose(2-)  (cytosol)
   Genes: WP_001100981.1 or WK3_RS12305

14. myristoyl-lipoteichoic acid synthesis (n=24), linked, N-acetylglucosamine substituted (TECA5S140), EC 2.7.8.-
   Myristoyllipoteichoic acid (n=24), linked, unsubstituted + 24 UDP-N-acetyl-alpha-D-glucosamine(2-) <=> 24 H+ + Myristoyllipoteichoic acid (n=24), linked, N-acetyl-D-glucosamine + 24 UDP  (cytosol)
   Genes: WK3_RS03895

15. palmitoyl-lipoteichoic acid synthesis (n=24), linked, N-acetylglucosamine substituted (TECA5S160), EC 2.7.8.-
   Palmitoyllipoteichoic acid (n=24), linked, unsubstituted + 24 UDP-N-acetyl-alpha-D-glucosamine(2-) <=> 24 H+ + Palmitoyllipoteichoic acid (n=24), linked, N-acetyl-D-glucosamine + 24 UDP  (cytosol)
   Genes: WK3_RS03895

16. stearoyl-lipoteichoic acid synthesis (n=24), linked, N-acetylglucosamine substituted (TECA5S180), EC 2.7.8.-
   Stearoyllipoteichoic acid (n=24), linked, unsubstituted + 24 UDP-N-acetyl-alpha-D-glucosamine(2-) <=> 24 H+ + Stearoyllipoteichoic acid (n=24), linked, N-acetyl-D-glucosamine + 24 UDP  (cytosol)
   Genes: WK3_RS03895

17. anteisopentadecanoyl-lipoteichoic acid synthesis (n=24), linked, N-acetylglucosamine substituted (TECA5SAI15), EC 2.7.8.-
   Anteisopentadecanoyllipoteichoic acid (n=24), linked, unsubstituted + 24 UDP-N-acetyl-alpha-D-glucosamine(2-) <=> Anteisopentadecanoyllipoteichoic acid (n=24), linked, N-acetyl-D-glucosamine + 24 H+ + 24 UDP  (cytosol)
   Genes: WK3_RS03895

18. anteisoheptadecanoyl-lipoteichoic acid synthesis (n=24), linked, N-acetylglucosamine substituted (TECA5SAI17), EC 2.7.8.-
   Anteisoheptadecanoyllipoteichoic acid (n=24), linked, unsubstituted + 24 UDP-N-acetyl-alpha-D-glucosamine(2-) <=> Anteisoheptadecanoyllipoteichoic acid (n=24), linked, N-acetyl-D-glucosamine + 24 H+ + 24 UDP  (cytosol)
   Genes: WK3_RS03895

19. isotetradecanoyl-lipoteichoic acid synthesis (n=24), linked, N-acetylglucosamine substituted (TECA5SI14), EC 2.7.8.-
   Isotetradecanoyllipoteichoic acid (n=24), linked, unsubstituted + 24 UDP-N-acetyl-alpha-D-glucosamine(2-) <=> 24 H+ + Isotetradecanoyllipoteichoic acid (n=24), linked, N-acetyl-D-glucosamine + 24 UDP  (cytosol)
   Genes: WK3_RS03895

20. isopentadecanoyl-lipoteichoic acid synthesis (n=24), linked, N-acetylglucosamine substituted (TECA5SI15), EC 2.7.8.-
   Isopentadecanoyllipoteichoic acid (n=24), linked, unsubstituted + 24 UDP-N-acetyl-alpha-D-glucosamine(2-) <=> 24 H+ + Isopentadecanoyllipoteichoic acid (n=24), linked, N-acetyl-D-glucosamine + 24 UDP  (cytosol)
   Genes: WK3_RS03895

21. isohexadecanoyl-lipoteichoic acid synthesis (n=24), linked, N-acetylglucosamine substituted (TECA5SI16), EC 2.7.8.-
   Isohexadecanoyllipoteichoic acid (n=24), linked, unsubstituted + 24 UDP-N-acetyl-alpha-D-glucosamine(2-) <=> 24 H+ + Isohexadecanoyllipoteichoic acid (n=24), linked, N-acetyl-D-glucosamine + 24 UDP  (cytosol)
   Genes: WK3_RS03895

22. isoheptadecanoyl-lipoteichoic acid synthesis (n=24), linked, N-acetylglucosamine substituted (TECA5SI17), EC 2.7.8.-
   Isoheptadecanoyllipoteichoic acid (n=24), linked, unsubstituted + 24 UDP-N-acetyl-alpha-D-glucosamine(2-) <=> 24 H+ + Isoheptadecanoyllipoteichoic acid (n=24), linked, N-acetyl-D-glucosamine + 24 UDP  (cytosol)
   Genes: WK3_RS03895

23. UDP-N-acetylenolpyruvoylglucosamine reductase (UAPGR), EC 1.1.1.158
   H+ + NADPH + UDP-N-acetyl-3-O-(1-carboxyvinyl)-D-glucosamine => NADP+ + UDP-N-acetylmuramate  (cytosol)
   Genes: WK3_RS02845 or WP_001016670.1

24. UDP-N-acetylmuramoyl-L-alanine synthetase (UAMAS), EC 6.3.2.8
   L-alanine + ATP + UDP-N-acetylmuramate => ADP + H+ + phosphate + UDP-N-acetylmuramoyl-L-alanine  (cytosol)
   Genes: WK3_RS21685 or (WP_000030923.1 or WP_000919226.1)

25. UDP-N-acetylmuramoyl-L-alanyl-D-glutamate synthetase (UAMAGS), EC 6.3.2.9
   ATP + D-Glutamate + UDP-N-acetylmuramoyl-L-alanine => ADP + H+ + phosphate + UDP-N-acetylmuramoyl-L-alanyl-D-glutamate  (cytosol)
   Genes: WK3_RS21700

26. UDP-N-acetylmuramoyl-L-alanyl-D-glutamate:L-lysine ligase (AMAGLL)
   ATP + L-lysine + UDP-N-acetylmuramoyl-L-alanyl-D-glutamate <=> ADP + H+ + phosphate + UDP-N-acetylmuramoyl-L-alanyl-alpha-D-glutamyl-L-lysine  (cytosol)
   Genes: WK3_RS08495 or WP_000192747.1

27. UDP-N-acetylmuramoyl-L-alanyl-D-glutamyl-meso-2,6-diaminopimelate synthetase (UAAGDS), EC 6.3.2.13
   meso-2,6-Diaminoheptanedioate + ATP + UDP-N-acetylmuramoyl-L-alanyl-D-glutamate => ADP + H+ + phosphate + UDP-N-acetylmuramoyl-L-alanyl-D-gamma-glutamyl-meso-2,6-diaminopimelate  (cytosol)
   Genes: WK3_RS21715

28. UDP-N-acetylmuramoyl-L-alanyl-D-glutamyl-meso-2,6-diaminopimeloyl-D-alanyl-D-alanine synthetase (UGMDDS), EC 6.3.2.15
   D-Alanyl-D-alanine + ATP + UDP-N-acetylmuramoyl-L-alanyl-D-gamma-glutamyl-meso-2,6-diaminopimelate => ADP + H+ + phosphate + UDP-N-acetylmuramoyl-L-alanyl-D-glutamyl-meso-2,6-diaminopimeloyl-D-alanyl-D-alanine  (cytosol)

29. phospho-N-acetylmuramoyl-pentapeptide-transferase (meso-2,6-diaminopimelate) (PAPPT3), EC 2.7.8.13
   Undecaprenyl phosphate + UDP-N-acetylmuramoyl-L-alanyl-D-glutamyl-meso-2,6-diaminopimeloyl-D-alanyl-D-alanine => Undecaprenyl-diphospho-N-acetylmuramoyl-L-alanyl-D-glutamyl-meso-2,6-diaminopimeloyl-D-alanyl-D-alanine + UMP  (cytosol)
   Genes: WK3_RS21705 or WP_000964131.1

30. UDP-N-acetylglucosamine-N-acetylmuramyl-(pentapeptide)pyrophosphoryl-undecaprenol N-acetylglucosamine transferase (UAGPT3), EC 2.4.1.227
   UDP-N-acetyl-alpha-D-glucosamine(2-) + Undecaprenyl-diphospho-N-acetylmuramoyl-L-alanyl-D-glutamyl-meso-2,6-diaminopimeloyl-D-alanyl-D-alanine => H+ + Undecaprenyl-diphospho-N-acetylmuramoyl-(N-acetylglucosamine)-L-ala-D-glu-meso-2,6-diaminopimeloyl-D-ala-D-ala + UDP  (cytosol)
   Genes: WK3_RS21690 or WP_000016567.1

31. glutamine synthetase (uaagmda) (GLNSP3), EC 6.3.1.2
   ATP + Ammonium + Undecaprenyl-diphospho-N-acetylmuramoyl-(N-acetylglucosamine)-L-ala-D-glu-meso-2,6-diaminopimeloyl-D-ala-D-ala => ADP + H+ + phosphate + Undecaprenyl-diphospho-N-acetylmuramoyl-(N-acetylglucosamine)-L-alanyl-D-glutaminyl-meso-2,6-diaminopimeloyl-D-alanyl-D-alanine  (cytosol)
   Genes: WK3_RS03390

32. Peptidoglycan subunit synthesis (PEPGLY)
   Peptidoglycan polymer (n-1 subunits) + H+ + Undecaprenyl-diphospho-N-acetylmuramoyl-(N-acetylglucosamine)-L-ala-D-glu-meso-2,6-diaminopimeloyl-D-ala-D-ala => Peptidoglycan polymer (n subunits) + CO2 + Undecaprenyl diphosphate  (cytosol)
   Genes: WK3_RS05935 or WK3_RS21385

33. undecaprenyl-diphosphatase (UDCPDP), EC 3.6.1.27
   H2O + Undecaprenyl diphosphate => H+ + phosphate + Undecaprenyl phosphate  (cytosol)
   Genes: WP_000892317.1 or WK3_RS07520 or WP_001296428.1

34. UDP-N-acetylglucosamine:undecaprenylphosphate N-acetylglucosamine -1-phosphate transferase (ACGAMT), EC 2.7.8.33
   UDP-N-acetyl-alpha-D-glucosamine(2-) + Undecaprenyl phosphate => UMP + Undecaprenyl diphospho N-acetyl-glucosamine  (cytosol)
   Genes: WK3_RS03895

35. phospho-N-acetylmuramoyl-pentapeptide-transferase (gamma-glutamate) (PAPPT2), EC 2.7.8.13
   UDP-N-acetylmuramoyl-L-alanyl-gamma-D-glutamyl-L-lysyl-D-alanyl-D-alanine + Undecaprenyl phosphate => Undecaprenyl-diphospho-N-acetylmuramoyl-L-alanyl-gamma-D-glutamyl-L-lysyl-D-alanyl-D-alanine + UMP  (cytosol)
   Genes: WP_000964131.1 or WK3_RS21705

36. UDP-N-acetylglucosamine-N-acetylmuramyl-(pentapeptide)pyrophosphoryl-undecaprenol N-acetylglucosamine transferase (UAGPT2), EC 2.4.1.227
   Undecaprenyl-diphospho-N-acetylmuramoyl-L-alanyl-gamma-D-glutamyl-L-lysyl-D-alanyl-D-alanine + UDP-N-acetyl-alpha-D-glucosamine(2-) => H+ + Undecaprenyl-diphospho-N-acetylmuramoyl-(N-acetylglucosamine)-L-alanyl-gamma-D-glutamyl-L-lysyl-D-alanyl-D-alanine + UDP  (cytosol)
   Genes: WK3_RS21690 or WP_000016567.1

37. glutamine synthetase (uaaGgla) (GLNSP2), EC 6.3.1.2
   ATP + Ammonium + Undecaprenyl-diphospho-N-acetylmuramoyl-(N-acetylglucosamine)-L-alanyl-gamma-D-glutamyl-L-lysyl-D-alanyl-D-alanine => ADP + H+ + phosphate + Undecaprenyl-diphospho-N-acetylmuramoyl-(N-acetylglucosamine)-L-alanyl-D-isoglutaminyl-L-lysyl-D-alanyl-D-alanine  (cytosol)
   Genes: WK3_RS03390

38. Undecaprenyl diphosphate synthase (UDCPDPS), EC 2.5.1.31
   Farnesyl diphosphate + 8 Isopentenyl diphosphate => 8 Diphosphate + Undecaprenyl diphosphate  (cytosol)
   Genes: WK3_RS21250

39. URFGTT, EC 2.1.1.-
   2-Octaprenyl-6-methoxy-1,4-benzoquinone + S-Adenosyl-L-methionine => 2-Octaprenyl-3-methyl-6-methoxy-1,4-benzoquinone + S-Adenosyl-L-homocysteine + H+  (cytosol)
   Genes: 1169389.3.3990_13.peg or 1169389.3.826_13.peg

Genes: WK3_RS03895, WK3_RS08495, WP_000192747.1, WK3_RS21705, WP_000964131.1, WP_000769961.1, WK3_RS10485, WK3_RS10490, WP_000423736.1, WK3_RS16600, WK3_RS06045, 1169389.3.3877_5_4.peg, WK3_RS03390, WK3_RS02485, WP_001272796.1, WK3_RS07510, WK3_RS16805, WK3_RS05935, WK3_RS21385, 1169389.3.3281_3.peg, WK3_RS03865, WK3_RS03860, WP_001100981.1, WK3_RS12305, WK3_RS21715, WK3_RS21690, WP_000016567.1, WK3_RS21700, WK3_RS21685, WP_000030923.1, WP_000919226.1, WK3_RS02845, WP_001016670.1, WP_000892317.1, WK3_RS07520, WP_001296428.1, WK3_RS21250, 1169389.3.3990_13.peg, 1169389.3.826_13.peg